Ubiquinone and other terpenoid-quinone biosynthesis in Campylobacter gracilis
Subsystem of 824.5 (emmamglass/Bacterial_Pathogens_GENRE_Database), a genome-scale metabolic model of Campylobacter gracilis. It holds 19 reactions and 23 genes.
The model file names no subsystems; reactions are grouped by the subsystem or pathway that their identifiers have in BiGG, VMH, KEGG or MetaCyc, so a group may be only a fragment of its pathway.
The model names genes by KEGG entries, such as osg:BST96_13745. These are probably homologs, not this organism's own genes.

- 4-Hydroxybenzoyl-CoA + H2O => CoA + H+ + 4-Hydroxybenzoate in the cytosol. 4-Hydroxybenzoyl-CoA hydrolase (EC 3.1.2.23), encoded by osg:BST96_13745 or kak:Kalk_19945.
- 4-Hydroxybenzoate + Farnesylfarnesylgeraniol => PPi + 3-Octaprenyl-4-hydroxybenzoate + H+ in the cytosol. All-Trans-Octaprenyl-Diphosphate:4-Hydroxybenzoate 3-Octaprenyltransferase (EC 2.5.1.-, 2.5.1.39), encoded by cgra:CGRAC_0326.
- Polyprenyl diphosphate + 4-Hydroxybenzoate <=> 4-Hydroxy-3-polyprenylbenzoate + PPi + H+ in the cytosol. Polyisopentenylpyrolinate:4-hydroxybenzoate nonaprenyltransferase (EC 2.5.1.-, 2.5.1.39), encoded by cgra:CGRAC_0326.
- 2-Polyprenylphenol + CO2 <=> H+ + 4-Hydroxy-3-polyprenylbenzoate in the cytosol. 4-hydroxy-3-polyprenylbenzoate carboxy-lyase (EC 4.1.1.-), encoded by cgra:CGRAC_1029 or cgra:CGRAC_1116.
- L-Tyrosine + 2-Oxoglutarate <=> p-hydroxyphenylpyruvate + L-Glutamate in the cytosol. Tyrosine Transaminase (EC 2.6.1.1, 2.6.1.5, 2.6.1.57), encoded by cgra:CGRAC_0733 or cgra:CGRAC_0433 or cgra:CGRAC_1213.
- 2-Polyprenyl-6-methoxy-1,4-benzoquinone + S-Adenosyl-L-methionine <=> 2-Polyprenyl-3-methyl-6-methoxy-1,4-benzoquinone + S-Adenosyl-homocysteine + H+ in the cytosol. R08774 (EC 2.1.1.201), encoded by bcz:pE33L466_0386 or cgra:CGRAC_0437 or samy:DB32_008579.
- 2dmmq7 + S-Adenosyl-L-methionine <=> S-Adenosyl-homocysteine + H+ + mql7 in the cytosol. S-Adenosyl-L-Methione:Demethylmenaquinone Methyltransferase (EC 2.1.1.163), encoded by bcz:pE33L466_0386 or cgra:CGRAC_0437 or samy:DB32_008579.
- Demethylmenaquinol + S-Adenosyl-L-methionine <=> S-Adenosyl-homocysteine + H+ + Menaquinol in the cytosol. S-adenosyl-L-methione:demethylmenaquinol methyltransferase (EC 2.1.1.163), encoded by bcz:pE33L466_0386 or cgra:CGRAC_0437 or samy:DB32_008579.
- 2-Octaprenyl-3-methyl-5-hydroxy-6-methoxy-1,4-benzoquinone + S-Adenosyl-L-methionine <=> Ubiquinone-8 + S-Adenosyl-homocysteine + 3 H+ in the cytosol. R05614 (EC 2.1.1.64), encoded by bjp:RN69_18040 or mthe:MSTHC_2540 or sphj:BSL82_15170 or csm:CSUB8521_0051 or oar:OA238_c17230.
- 2-Octaprenyl-6-hydroxyphenol + S-Adenosyl-L-methionine <=> 2-Octaprenyl-6-methoxyphenol + S-Adenosyl-homocysteine + H+ in the cytosol. S-Adenosyl-L-Methionine:3-(All-Trans-Octaprenyl)Benzene-1,2-Diol 2-O-Methyltransferase (EC 2.1.1.222), encoded by bjp:RN69_18040 or mthe:MSTHC_2540 or sphj:BSL82_15170 or csm:CSUB8521_0051 or oar:OA238_c17230.
- 3-Polyprenylcatechol + S-Adenosyl-L-methionine <=> 2-Polyprenyl-6-methoxyphenol + S-Adenosyl-homocysteine + H+ in the cytosol. S-Adenosyl-L-Methionine:3-Polyprenylcatechol 1-O-Methyltransferase; (EC 2.1.1.-, 2.1.1.222), encoded by bjp:RN69_18040 or mthe:MSTHC_2540 or sphj:BSL82_15170 or csm:CSUB8521_0051 or oar:OA238_c17230.
- 2-Polyprenyl-3-methyl-5-hydroxy-6-methoxy-1,4-benzoquinone + S-Adenosyl-L-methionine <=> S-Adenosyl-homocysteine + Q in the cytosol. R08781 (EC 2.1.1.114, 2.1.1.64), encoded by bjp:RN69_18040 or mthe:MSTHC_2540 or sphj:BSL82_15170 or csm:CSUB8521_0051 or oar:OA238_c17230.
- mql7 + NADH + H+ <=> Menaquinol + NAD in the cytosol. Nadh:Menaquinone Oxidoreductase (EC 1.6.5.2), encoded by slx:SLAV_37860 or bcz:BCE33L3128 or rsh:Rsph17029_3750.
- 2-Octaprenyl-6-methoxy-1,4-benzoquinone + S-Adenosyl-L-methionine => 2-Octaprenyl-3-methyl-6-methoxy-1,4-benzoquinone + S-Adenosyl-homocysteine + H+ in the cytosol. rxn03397_c (EC 2.1.1.201), encoded by bcz:pE33L466_0386 or cgra:CGRAC_0437 or samy:DB32_008579.
- Isochorismate + 2-Oxoglutarate + H+ => 2-Succinyl-5-enolpyruvyl-6-hydroxy-3-cyclohexene-1-carboxylate + CO2 in the cytosol. Sephchc Synthase (EC 2.2.1.9), encoded by tpi:TREPR_2540.
- Dehypoxanthine futalosine => Cyclic de-hypoxanthine futalosine + 2 H+ in the cytosol. R08588 (EC 1.21.-.-), encoded by cgra:CGRAC_1205 or pmx:PERMA_0377.
- 1-4-Dihydroxy-2-naphthoate + Phytyl diphosphate => Demethylphylloquinone + CO2 + PPi + 2 H+ in the cytosol. rxn04673 (EC 2.5.1.-), encoded by cgra:CGRAC_2063.
- Demethylphylloquinone + S-Adenosyl-L-methionine => S-Adenosyl-homocysteine + H+ + Vitamin K1 in the cytosol. rxn04674 (EC 2.1.1.163), encoded by bcz:pE33L466_0386 or cgra:CGRAC_0437 or samy:DB32_008579.
- Vitamin K1 + AH2 <=> Phytonadiol + A in the cytosol. Nadh:Phylloquinone Oxidoreductase (EC 1.6.5.2), encoded by slx:SLAV_37860 or bcz:BCE33L3128 or rsh:Rsph17029_3750.